TRANSPORT, GOLGI APPARATUS in an organism or community that the file does not name
Subsystem of reduced_model_S4 (LewisLabUCSD/iCHO3K), a genome-scale metabolic model of an organism or community that the file does not name. It holds 42 reactions and 37 genes.

1. acgagbside hs intracellular transport (ACGAGBSIDEtg)
   alpha galnac globoside [cytosol] <=> alpha galnac globoside [Golgi apparatus]

2. N-acetyl-glucosamine golgi transport (ACGAMtg)
   n-acetyl-d-glucosamine [Golgi apparatus] <=> n-acetyl-d-glucosamine [cytosol]
   Genes: Abcc1

3. blood group intracellular transport (ACNACNGAL14ACGLCGALGLUSIDEtg)
   3',8'-ld1 [Golgi apparatus] <=> 3',8'-ld1 [cytosol]

4. acetate transport, Golgi apparatus (ACtg)
   acetate [cytosol] <=> acetate [Golgi apparatus]
   Genes: Slc16a13

5. CDP-ribitol transport (CDPRBTLtg)
   cdp-ribitol [cytosol] => cdp-ribitol [Golgi apparatus]
   Genes: Slc38a2 or Slc7a2 or Slc6a14 or Slc7a1 or Slc38a1 or Slc38a4 or Slc7a3 or (Slc6a19 and Cltrn) or (Slc6a19 and Ace2)

6. CDP intracellular transport (CDPtg)
   cdp c9h12n3o11p2 [cytosol] <=> CDP [Golgi apparatus]
   Genes: Slc38a5 or Slc38a3

7. ceramide transport protein (CERT1gt)
   n-acylsphingosine [cytosol] <=> n-acylsphingosine [Golgi apparatus]
   Genes: Cert1

8. ceramide transport protein (CERT2gt)
   d-glucosyl-n-acylsphingosine [cytosol] <=> d-glucosyl-n-acylsphingosine [Golgi apparatus]
   Genes: Cert1

9. CMP-Sia Golgi transport via CMP antiport (CMPACNAtg)
   cmp c9h12n3o8p [Golgi apparatus] + cmp-n-acetylneuraminate [cytosol] <=> cmp-n-acetylneuraminate [Golgi apparatus] + cmp c9h12n3o8p [cytosol]
   Genes: Slc35a1

10. CO2 Golgi transport (CO2tg)
   co2 [cytosol] <=> co2 [Golgi apparatus]

11. CoA transport in Golgi via diffusion (COAtg)
   CoA [cytosol] <=> CoA [Golgi apparatus]

12. digalside hs intracellular transport (DIGALSIDEtg)
   digalactosylceramide [cytosol] <=> digalactosylceramide [Golgi apparatus]

13. F1alpha transport (from golgi to lysosome) (F1Atg)
   f1alpha [Golgi apparatus] <=> f1alpha [lysosome]

14. blood group intracellular transport (FUCACNGALACGLCGALGLUSIDEtg)
   iv3-a-neu5ac,iii4-a-fuc-lc4cer [Golgi apparatus] <=> iv3-a-neu5ac,iii4-a-fuc-lc4cer [cytosol]

15. blood group intracellular transport (FUCFUCFUCGALACGLC13GALACGLCGAL14ACGLCGALGLUSIDEtg)
   (gal)4 (glc)1 (glcnac)3 (lfuc)3 (cer)1 (13 - 14) [Golgi apparatus] <=> (gal)4 (glc)1 (glcnac)3 (lfuc)3 (cer)1 (13 - 14) [cytosol]

16. galacglcgalgbside hs intracellular transport (GALACGLCGALGBSIDEtg)
   gal-glcnac-gal globoside [cytosol] <=> gal-glcnac-gal globoside [Golgi apparatus]

17. GDPFuc Golgi transport via GMP antiport (GDPFUCtg)
   gdp-l-fucose [cytosol] + gmp c10h12n5o8p [Golgi apparatus] <=> gdp-l-fucose [Golgi apparatus] + gmp c10h12n5o8p [cytosol]
   Genes: Slc35c1

18. GDP cytosol - golgi transport (GDPtg)
   gdp c10h12n5o11p2 [cytosol] <=> gdp c10h12n5o11p2 [Golgi apparatus]

19. glucose transport, Golgi apparatus (GLCtg)
   d-glucose [cytosol] <=> d-glucose [Golgi apparatus]
   Genes: Slc2a1 or Slc50a1

20. H2O transport, Golgi apparatus (H2Otg)
   h2o [cytosol] <=> h2o [Golgi apparatus]

21. HMR_6578
   atp c10h12n5o13p3 [Golgi apparatus] <=> atp c10h12n5o13p3 [cytosol]
   Genes: Arcn1 or Cope or Copa or Copb1 or Copg2 or Copg1 or Copb2

22. HMR_7743
   H+ [cytosol] + gdp c10h12n5o11p2 [cytosol] <=> H+ [Golgi apparatus] + gdp c10h12n5o11p2 [Golgi apparatus]
   Genes: Kpna6 or Xpo7 or Xpo6

23. oagd3 hs intracellular transport (OAGD3tg)
   9-o-acetylated gd3 [cytosol] <=> 9-o-acetylated gd3 [Golgi apparatus]

24. oagt3 hs intracellular transport (OAGT3tg)
   9-o-acetylated gt3 [cytosol] <=> 9-o-acetylated gt3 [Golgi apparatus]

25. 3'-Phosphoadenylyl sufate Golgi transport (PAPStg)
   3'-phosphoadenosine 5'-phosphosulfate; (2r,3s,4r,5r)-5-(6-amino-9h-purin-9-yl)-4-hydroxy-2-({[(sulfonatooxy)phosphinato]oxy}methyl)oxolan-3-yl phosphate [cytosol] <=> 3'-phosphoadenosine 5'-phosphosulfate; (2r,3s,4r,5r)-5-(6-amino-9h-purin-9-yl)-4-hydroxy-2-({[(sulfonatooxy)phosphinato]oxy}methyl)oxolan-3-yl phosphate [Golgi apparatus]
   Genes: Slc35b2

26. adenosine 3',5'-bisphosphate Golgi transport (PAPtg)
   adenosine 3',5'-bismonophosphate [Golgi apparatus] => adenosine 3',5'-bismonophosphate [cytosol]

27. phosphate transport, Golgi apparatus (PItg)
   phosphate [Golgi apparatus] => phosphate [cytosol]

28. SameRxns108
   1-phosphatidyl-1d-myo-inositol(1-) [Golgi apparatus] <=> 1-phosphatidyl-1d-myo-inositol(1-) [cytosol]

29. SameRxns109
   phosphatidylinositol 4,5-bisphosphate [Golgi apparatus] <=> phosphatidylinositol 4,5-bisphosphate [cytosol]

30. SameRxns148
   trihexosyl ceramide [cytosol] <=> trihexosyl ceramide [Golgi apparatus]

31. SameRxns150
   gt3 [cytosol] <=> gt3 [Golgi apparatus]

32. SameRxns165
   atp c10h12n5o13p3 [Golgi apparatus] <=> atp c10h12n5o13p3 [extracellular space]

33. Ser/Thr transport (from golgi to lysosome) (Ser_Thrtg)
   protein-linked serine or threonine residue (o-glycosylation site) [Golgi apparatus] <=> protein-linked serine or threonine residue (o-glycosylation site) [lysosome]

34. Xyl-L-Ser (protein) transport from endoplasmic reticulum to Golgi apparatus (XSERtg)
   xyl-l-ser (protein) [endoplasmic reticulum] => xyl-l-ser (protein) [Golgi apparatus]

35. HMR 7182 (HMR_7182)
   (gal)1 (galnac)1 (glcnac)1 (ser/thr)1 [Golgi apparatus] => (gal)1 (galnac)1 (glcnac)1 (ser/thr)1 [extracellular space]

36. cholesterol efflux (ATP depedent), golgi (CHSTEROLtg)
   atp c10h12n5o13p3 [cytosol] + h2o [cytosol] + chsterol c [Golgi apparatus] => H+ [cytosol] + phosphate [cytosol] + adp c10h12n5o10p2 [cytosol] + chsterol c [cytosol]
   Genes: Abca1

37. HMR 1916 (HMR_1916)
   chsterol c [cytosol] <=> chsterol c [Golgi apparatus]
   Genes: Npc1 or Npc2

38. UDP-Gal Golgi transport via CMP antiport (UDPGALtg)
   udpgalactose [cytosol] + ump c9h11n2o9p [Golgi apparatus] <=> ump c9h11n2o9p [cytosol] + udpgalactose [Golgi apparatus]
   Genes: Slc35a2

39. UDPGlcA Golgi transport via UMP antiport (UDPGLCAtg)
   ump c9h11n2o9p [cytosol] + udp-d-glucuronate [Golgi apparatus] <=> udp-d-glucuronate [cytosol] + ump c9h11n2o9p [Golgi apparatus]

40. UDP-Xyl Golgi transport via CMP antiport (UDPXYLtg)
   udp-d-xylose [cytosol] + ump c9h11n2o9p [Golgi apparatus] <=> ump c9h11n2o9p [cytosol] + udp-d-xylose [Golgi apparatus]
   Genes: Slc35b4

41. UDP-GalNAc Golgi transport via CMP antiport (UGALNACtg)
   udp-n-acetyl-d-galactosamine [cytosol] + ump c9h11n2o9p [Golgi apparatus] <=> ump c9h11n2o9p [cytosol] + udp-n-acetyl-d-galactosamine [Golgi apparatus]
   Genes: Slc35a2

42. UDP-GlcNAc Golgi transport via CMP antiport (UGLCNACtg)
   udp-n-acetyl-d-glucosamine [cytosol] + ump c9h11n2o9p [Golgi apparatus] <=> ump c9h11n2o9p [cytosol] + udp-n-acetyl-d-glucosamine [Golgi apparatus]
   Genes: Slc35a3 or Slc35b4 or Slc35d2

Genes: Abcc1, Slc16a13, Slc38a2, Slc7a2, Slc6a14, Slc7a1, Slc38a1, Slc38a4, Slc7a3, Slc6a19, Cltrn, Ace2, Slc38a5, Slc38a3, Cert1, Abca1, Slc35a1, Slc35c1, Slc2a1, Slc50a1, Npc1, Npc2, Arcn1, Cope, Copa, Copb1, Copg2, Copg1, Copb2, Kpna6, Xpo7, Xpo6, Slc35b2, Slc35a2, Slc35b4, Slc35a3, Slc35d2